2702.526 (emmamglass/bacterialvaginosis_interactions): Purine metabolism
Organism: Gardnerella vaginalis
63 reactions and 55 genes.
The model file names no subsystems; reactions are grouped by the subsystem or pathway that their identifiers have in BiGG, VMH, KEGG or MetaCyc, so a group may be only a fragment of its pathway.
Identifiers like aba:Acid345_2395 are KEGG genes, often of other species, which seem to stand in for this genome's matching genes.

reaction | equation | compartment | EC | gene rule | PMID
rxn35429_c: Adenylate Cyclase, Nucleus | ATP => PPi + cAMP + H+ | cytosol | 4.6.1.1 | aba:Acid345_2395 or ter:Tery_3412 or arp:NIES39_A07050 or lfs:HFV01_24045 | -
rxn35443_c: Guanylate Cyclase, Nucleus | GTP => cGMP + PPi + H+ | cytosol | 4.6.1.1, 4.6.1.2 | aba:Acid345_2395 or ter:Tery_3412 or arp:NIES39_A07050 or lfs:HFV01_24045 | -
rxn37546_c: Phosphoribosylaminoimidazole-Succinocarboxamide Synthetase | L-Aspartate + 5'-Phosphoribosyl-4-carboxy-5-aminoimidazole + ATP => SAICAR + ADP + Phosphate + 2 H+ | cytosol | 6.3.2.6 | gva:HMPREF0424_1030 | -
rxn35698_c: 6-N-(1,2-Dicarboxyethyl)Amp Amp-Lyase | SAICAR <=> Fumarate + AICAR | cytosol | 4.3.2.2 | splu:LK06_002835 or gva:HMPREF0424_0707 | -
rxn27708_c: 6-N-(1,2-dicarboxyethyl)AMP AMP-lyase | Adenylosuccinate <=> AMP + Fumarate | cytosol | 4.3.2.2 | splu:LK06_002835 or gva:HMPREF0424_0707 | -
rxn27692_c: 10-Formyltetrahydrofolate:5'-phosphoribosyl-5-amino-4- | 10-Formyltetrahydrofolate + AICAR <=> FAICAR + Tetrahydrofolate | cytosol | 2.1.2.3 | gva:HMPREF0424_0832 | -
rxn32750_c: Phosphoribosylglycinamide Formyltransferase | 10-Formyltetrahydrofolate + GAR <=> H+ + Tetrahydrofolate + N-Formyl-GAR | cytosol | 2.1.2.2 | gva:HMPREF0424_1029 | -
rxn32174_c: Phosphoribosylformylglycinamidine Synthase | N-Formyl-GAR + H2O + ATP + L-Glutamine => ADP + Phosphate + L-Glutamate + H+ + 5'-Phosphoribosylformylglycinamidine | cytosol | 6.3.5.3 | gva:HMPREF0424_1031 | -
rxn32851_c: Phosphoribosylformylglycinamidine Cyclo-Ligase | 5'-Phosphoribosylformylglycinamidine + ATP <=> AIR + ADP + Phosphate + H+ | cytosol | 6.3.3.1 | ruk:A4V00_16220 or erm:EYR00_11420 or clt:CM240_2724 or gva:HMPREF0424_1033 | -
rxn05114_c: 5-Amino-1-(5-Phospho-D-Ribosyl)Imidazole:Carbon-Dioxide Ligase (Adp-Forming) | ATP + H2CO3 + AIR => 5-phosphoribosyl-5-carboxyaminoimidazole + ADP + Phosphate + 2 H+ | cytosol | 6.3.4.18 | gva:HMPREF0424_1039 | -
rxn30710_c: IMP 1,2-hydrolase (decyclizing) | FAICAR => H2O + IMP | cytosol | 2.1.2.3, 3.5.4.10 | gva:HMPREF0424_0832 | -
rxn27944_c: IMP dehydrogenase | IMP + H2O + NAD <=> XMP + NADH + H+ | cytosol | 1.1.1.205 | gva:HMPREF0424_0814 or gva:HMPREF0424_1082 | -
rxn27919_c: Gmp Synthetase | ATP + NH3 + XMP => PPi + AMP + 3 H+ + GMP | cytosol | 6.3.4.1, 6.3.5.2 | gva:HMPREF0424_0626 | -
rxn32176_c: Guanylate Kinase | GMP + ATP + H+ <=> GDP + ADP | cytosol | 2.7.4.8 | gva:HMPREF0424_0915 | -
rxn30908_c: 5'-AMP nucleotidase | H2O + GMP <=> Phosphate + Guanosine | cytosol | 3.1.3.5 | bana:BARAN1_0251 | -
rxn15229_c: Guanosine ribohydrolase | Guanosine + H2O <=> Guanine + beta-D-Ribofuranose | cytosol | 3.2.2.1 | gvg:HMPREF0421_21146 | -
rxn32386_c: Diphosphate 5-Phospho-Alpha-D-Ribosyltransferase | PRPP + Guanine => PPi + H+ + GMP | cytosol | 2.4.2.22, 2.4.2.7, 2.4.2.8 | gva:HMPREF0424_1133 or syf:Synpcc7942_2454 or gva:HMPREF0424_0364 or gva:HMPREF0424_0834 | -
rxn33256_c: Guanine Deaminase | H2O + H+ + Guanine => NH3 + XAN | cytosol | 3.5.4.3 | rru:Rru_A0650 | -
rxn32246_c: RXN0-363 | Xanthosine + H2O <=> D-Ribose + XAN | cytosol | 3.2.2.1, 3.2.2.8 | gvg:HMPREF0421_21146 | -
rxn33365_c: Xmp:Pyrophosphate Phosphoribosyltransferase | PRPP + XAN => PPi + H+ + XMP | cytosol | 2.4.2.22, 2.4.2.8 | gva:HMPREF0424_1133 or gva:HMPREF0424_0364 | -
rxn38134_c: GMP synthase | H2O + ATP + L-Glutamine + XMP => PPi + AMP + L-Glutamate + 3 H+ + GMP | cytosol | 6.3.5.2 | gva:HMPREF0424_0626 | -
rxn33762_c: Xanthosine 5'-Phosphate Phosphohydrolase | H2O + XMP => Phosphate + Xanthosine | cytosol | 3.1.3.5 | bana:BARAN1_0251 | -
rxn37600_c: Inosinase | Inosine + H2O <=> HYXN + beta-D-Ribofuranose | cytosol | 3.2.2.1, 3.2.2.2 | gvg:HMPREF0421_21146 | -
rxn32969_c: Hypoxanthine Phosphoribosyltransferase | PRPP + HYXN => PPi + H+ + IMP | cytosol | 2.4.2.8 | gva:HMPREF0424_1133 | -
rxn27686_c: ADENYLOSUCCINATE-SYNTHASE-RXN | GTP + L-Aspartate + IMP => Adenylosuccinate + Phosphate + GDP + 2 H+ | cytosol | 6.3.4.4 | gva:HMPREF0424_0115 | -
rxn30907_c: 5'-AMP nucleotidase | H2O + IMP <=> Phosphate + Inosine | cytosol | 3.1.3.5, 3.1.3.99 | bana:BARAN1_0251 | -
rxn37586_c: N-Ribosyladenine Ribohydrolase | Adenosine + H2O <=> Adenine + beta-D-Ribofuranose | cytosol | 3.2.2.1, 3.2.2.7 | gvg:HMPREF0421_21146 | -
rxn15018_c: Amp Phosphoribohydrolase | H2O + AMP <=> Adenine + alpha-D-Ribose 5-phosphate | cytosol | 3.2.2.4 | xpo:XPG1_2741 | -
rxn38024_c: ADENPRIBOSYLTRAN-RXN | PRPP + Adenine => PPi + AMP + H+ | cytosol | 2.4.2.7, 2.4.2.8 | gva:HMPREF0424_1133 or syf:Synpcc7942_2454 or gva:HMPREF0424_0834 | -
rxn02020_c: P1,P4-Bis(5'-nucleosyl)-tetraphosphate nucleotidohydrolase | XppppX + H2O => XTP + H+ + XMP | cytosol | 3.6.1.17 | pas:Pars_2202 | -
rxn01962_c: XTP pyrophosphohydrolase | XTP + H2O => PPi + 2 H+ + XMP | cytosol | 3.6.1.-, 3.6.1.19, 3.6.1.66 | cst:CLOST_0588 or gva:HMPREF0424_0340 | -
rxn32324_c: Bis(5'-Nucleosyl)-Tetraphosphatase (Asymmetrical) | GppppG + H2O => GTP + H+ + GMP | cytosol | 3.6.1.17 | pas:Pars_2202 | -
rxn28100_c: Glutamine Ribosylpyrophosphate 5-Phosphate Amidotransferase | H2O + L-Glutamine + PRPP => 5-Phosphoribosylamine + PPi + L-Glutamate + H+ | cytosol | 2.4.2.14 | gva:HMPREF0424_1032 | -
rxn27916_c: Phosphoribosylglycinamide Synthetase | ATP + Glycine + 5-Phosphoribosylamine => GAR + ADP + Phosphate + H+ | cytosol | 6.3.4.13 | gva:HMPREF0424_1034 | -
rxn38233_c: 3.6.4.9-RXN | H2O + ATP => ADP + Phosphate + H+ | cytosol | 3.6.1.15, 3.6.1.3, 3.6.1.5 | cmq:B840_02390 or cki:Calkr_2296 or sta:STHERM_c14920 or opr:Ocepr_0567 | -
rxn02518_c: 2'-Deoxyinosine-5'-triphosphate pyrophosphohydrolase | dITP + H2O => dIMP + PPi + 2 H+ | cytosol | 3.6.1.-, 3.6.1.19 | cst:CLOST_0588 or gva:HMPREF0424_0340 | -
rxn33568_c: GTP diphosphohydrolase (diphosphate-forming) | H2O + GTP => PPi + 2 H+ + GMP | cytosol | 3.6.1.19, 3.6.1.8 | cst:CLOST_0588 or gva:HMPREF0424_0340 | -
rxn32148_c: Inosine 5'-triphosphate pyrophosphohydrolase | ITP + H2O => PPi + 2 H+ + IMP | cytosol | 3.6.1.-, 3.6.1.19, 3.6.1.8 | cst:CLOST_0588 or gva:HMPREF0424_0340 | -
rxn32473_c: Atp:Damp Phosphotransferase | dAMP + ATP + H+ <=> dADP + ADP | cytosol | 2.7.4.11, 2.7.4.3 | gva:HMPREF0424_0272 | -
rxn35439_c: dATP:pyruvate 2-O-phosphotransferase | Phosphoenolpyruvate + H+ + dADP <=> dATP + Pyruvate | cytosol | 2.7.1.40 | gva:HMPREF0424_0607 | -
rxn35442_c: GTP:pyruvate 2-O-phosphotransferase | GDP + Phosphoenolpyruvate + H+ <=> Pyruvate + GTP | cytosol | 2.7.1.40 | gva:HMPREF0424_0607 | -
rxn35430_c: dATP:pyruvate O2-phosphotransferase | Phosphoenolpyruvate + H+ + dGDP <=> Pyruvate + dGTP | cytosol | 2.7.1.40 | gva:HMPREF0424_0607 | -
rxn32974_c: 2'-Deoxyguanosine 5'-triphosphate diphosphohydrolase | dGTP + H2O => PPi + 2 H+ + dGMP | cytosol | 3.6.1.-, 3.6.1.19 | cst:CLOST_0588 or gva:HMPREF0424_0340 | -
rxn32939_c: Dgmp Phosphotransferase | dGMP + ATP + H+ <=> ADP + dGDP | cytosol | 2.7.4.12, 2.7.4.8 | gva:HMPREF0424_0915 | -
rxn30429_c: 2'-Deoxyguanosine 5'-diphosphate:oxidized-thioredoxin | GDP + trdrd <=> H2O + dGDP + trdox | cytosol | 1.17.4.1 | gvg:HMPREF0421_21333 or kcr:Kcr_0134 or gva:HMPREF0424_0177 | -
rxn30428_c: 2'-Deoxyadenosine 5'-diphosphate:oxidized-thioredoxin | ADP + trdrd <=> H2O + dADP + trdox | cytosol | 1.17.4.1 | gvg:HMPREF0421_21333 or kcr:Kcr_0134 or gva:HMPREF0424_0177 | -
rxn32378_c: 2'-Deoxyguanosine 5'-monophosphate phosphohydrolase | H2O + dGMP => Deoxyguanosine + Phosphate | cytosol | 3.1.3.5 | bana:BARAN1_0251 | -
rxn01352_c: dGTP triphosphohydrolase | H2O + dGTP <=> Triphosphate + Deoxyguanosine + H+ | cytosol | 3.1.5.1 | gva:HMPREF0424_1051 | -
rxn27685_c: Adenylokinase | ATP + AMP + H+ <=> 2 ADP | cytosol | 2.7.4.3 | gva:HMPREF0424_0272 | -
rxn19141_c: Allantoinase | (S)-(+)-allantoin + H2O => Allantoate + H+ | cytosol | 3.5.2.5 | gva:HMPREF0424_0775 | -
rxn33359_c: Allantoate deiminase | H2O + 2 H+ + Allantoate <=> Ureidoglycine + CO2 + NH3 | cytosol | 3.5.3.9 | gva:HMPREF0424_0773 | -
rxn33193_c: Gtp Diphosphokinase | ATP + GTP <=> AMP + 2 H+ + Guanosine 5'-triphosphate,3'-diphosphate | cytosol | 2.7.6.5 | gva:HMPREF0424_1091 or gva:HMPREF0424_0704 | -
rxn33412_c: Guanosine-5'-Triphosphate,3'-Diphosphate Pyrophosphatase | Guanosine 5'-triphosphate,3'-diphosphate + H2O => Guanosine 3',5'-bis(diphosphate) + Phosphate + H+ | cytosol | 3.6.1.11, 3.6.1.40 | gva:HMPREF0424_0667 | -
rxn33062_c: Guanosine-3',5'-bis(diphosphate) 3'-pyrophosphohydrolase | H2O + Guanosine 3',5'-bis(diphosphate) => PPi + GDP | cytosol | 3.1.7.2 | gva:HMPREF0424_0704 | -
rxn03039_c: 1-(5'-Phosphoribosyl)-5-Amino-4-Imidazolecarboxamide:Pyrophosphate Phosphoribosyltransferase | 5-Amino-4-imidazolecarboxyamide + PRPP => AICAR + PPi + H+ | cytosol | 2.4.2.7 | syf:Synpcc7942_2454 or gva:HMPREF0424_0834 | -
rxn33490_c: Sulfate Adenylyltransferase | APS + PPi => Sulfate + ATP | cytosol | 2.7.7.4 | abq:ABAZ39_06030 or pmob:HG718_01310 or gak:X907_0578 or azt:TSH58p_03810 or rpe:RPE_1761 | -
rxn27688_c: Adenylylsulfate Kinase | ATP + APS <=> 3-phosphoadenylylsulfate + ADP + H+ | cytosol | 2.7.1.25 | abq:ABAZ39_06030 or pmob:HG718_01310 or gak:X907_0578 or azt:TSH58p_03810 or rpe:RPE_1761 | -
rxn05115_c: 5-carboxyamino-1-(5-phospho-D-ribosyl)imidazole carboxymutase | 5'-Phosphoribosyl-4-carboxy-5-aminoimidazole => H+ + 5-phosphoribosyl-5-carboxyaminoimidazole | cytosol | 5.4.99.18 | gva:HMPREF0424_1038 | -
rxn31973_c: 5'-Nucleotidase | H2O + AMP => Phosphate + Adenosine | cytosol | 3.1.3.5 | bana:BARAN1_0251 | -
rxn33474_c: 2'-Deoxyadenosine 5'-monophosphate phosphohydrolase | H2O + dAMP => Deoxyadenosine + Phosphate | cytosol | 3.1.3.5 | bana:BARAN1_0251 | -
rxn35431_c: APS:ATP adenylyltransferase | ATP + APS => Sulfate + H+ + AppppA | cytosol | 2.7.7.53 | noy:EXE57_16890 | -
rxn00133_c: P1,P4-Bis(5'-Adenosyl)-Tetraphosphate Adenylohydrolase | AppppA + H2O <=> ATP + AMP + H+ | cytosol | 3.6.1.17, 3.6.1.61 | pas:Pars_2202 | -
rxn35428_c: ADP:ATP adenylyltransferase | ATP + ADP => Phosphate + H+ + AppppA | cytosol | 2.7.7.53 | noy:EXE57_16890 | -

Genes: aba:Acid345_2395, ter:Tery_3412, arp:NIES39_A07050, lfs:HFV01_24045, gva:HMPREF0424_0915, gva:HMPREF0424_1030, gva:HMPREF0424_0814, gva:HMPREF0424_1082, pas:Pars_2202, gva:HMPREF0424_1032, xpo:XPG1_2741, cmq:B840_02390, cki:Calkr_2296, sta:STHERM_c14920, opr:Ocepr_0567, gva:HMPREF0424_0115, gvg:HMPREF0421_21146, cst:CLOST_0588, gva:HMPREF0424_0340, gva:HMPREF0424_0626, gva:HMPREF0424_0272, gva:HMPREF0424_0667, gva:HMPREF0424_0775, gva:HMPREF0424_1091, gva:HMPREF0424_0704, gva:HMPREF0424_0607, gva:HMPREF0424_0773, ruk:A4V00_16220, erm:EYR00_11420, clt:CM240_2724, gva:HMPREF0424_1033, gva:HMPREF0424_1133, syf:Synpcc7942_2454, gva:HMPREF0424_0834, gva:HMPREF0424_0364, gva:HMPREF0424_1039, rru:Rru_A0650, abq:ABAZ39_06030, pmob:HG718_01310, gak:X907_0578, azt:TSH58p_03810, rpe:RPE_1761, gva:HMPREF0424_1031, gvg:HMPREF0421_21333, kcr:Kcr_0134, gva:HMPREF0424_0177, gva:HMPREF0424_1038, splu:LK06_002835, gva:HMPREF0424_0707, gva:HMPREF0424_1034, bana:BARAN1_0251, gva:HMPREF0424_1051, noy:EXE57_16890, gva:HMPREF0424_0832, gva:HMPREF0424_1029